A KEGG organism pathway
Organism: Bacillus cereus NC7401 (Prokaryotes > Bacteria > Bacilli > Bacillus)
The steps and any description are KEGG's general ones. This genome's genes are matched to them by orthology.

[Reaction sequence 1 (genes listed for only part of it)]
1. D-Glucose 1-phosphate => UDP-glucose. UTP + D-Glucose 1-phosphate <=> Diphosphate + UDP-glucose (R00289, EC 2.7.7.9). Catalysed by UTP--glucose-1-phosphate uridylyltransferase: BCN_4816, BCN_5201.
2. UDP-glucose => Amylose. Reaction R00292. No gene is listed for this step.
3. From the substrate of step 1: D-Glucose 1-phosphate => ADP-glucose. ATP + D-Glucose 1-phosphate <=> Diphosphate + ADP-glucose (R00948, EC 2.7.7.27). Catalysed by glucose-1-phosphate adenylyltransferase: BCN_4784, BCN_4785.
4. ADP-glucose => Amylose. ADP-glucose + Amylose <=> ADP + Amylose (R02421, EC 2.4.1.21). Catalysed by starch synthase: BCN_4783.
5. Amylose <=> Starch (R02110, EC 2.4.1.18). Catalysed by 1,4-alpha-glucan branching enzyme: BCN_4786.

[Reaction sequence 2]
1. Starch => D-Glucose 1-phosphate. Starch + Orthophosphate <=> Amylose + D-Glucose 1-phosphate (R02111, EC 2.4.1.1). Catalysed by glycogen phosphorylase: BCN_4782; pullulanase: BCN_4611, BCN_2595.
2. D-Glucose 1-phosphate <=> D-Glucose 6-phosphate (R08639, EC 5.4.2.2). Catalysed by phosphoglucomutase: BCN_4817.

[Further reactions]
* D-Glucose 1-phosphate => CDP-glucose. CTP + D-Glucose 1-phosphate <=> Diphosphate + CDP-glucose (R00956, EC 2.7.7.33). Catalysed by glucose-1-phosphate cytidylyltransferase: BCN_3189.
* D-Glucose => D-Glucose 6-phosphate. ATP + D-Glucose <=> ADP + D-Glucose 6-phosphate (R00299, EC 2.7.1.2). Catalysed by glucokinase: BCN_1920, BCN_4176.
* D-Glucose 6-phosphate <=> D-Fructose 6-phosphate (R00771, EC 5.3.1.9). Catalysed by glucose-6-phosphate isomerase: BCN_4794.
* alpha,alpha'-Trehalose 6-phosphate => D-Glucose + D-Glucose 6-phosphate. H2O + alpha,alpha'-Trehalose 6-phosphate <=> D-Glucose + D-Glucose 6-phosphate (R00837, EC 3.2.1.93). Catalysed by trehalose-6-phosphate hydrolase: BCN_0609.
* alpha,alpha-Trehalose => alpha,alpha'-Trehalose 6-phosphate. alpha,alpha-Trehalose + Protein N(pi)-phospho-L-histidine <=> alpha,alpha'-Trehalose 6-phosphate + Protein histidine (R02780, EC 2.7.1.201). Catalysed by sugar PTS system EIIA component: BCN_5250; trehalose PTS system EIIBC or EIIBCA component: BCN_0608.
* Cellobiose => 6-Phospho-beta-D-glucosyl-(1,4)-D-glucose. Protein N(pi)-phospho-L-histidine + Cellobiose <=> Protein histidine + 6-Phospho-beta-D-glucosyl-(1,4)-D-glucose (R11172, EC 2.7.1.205). Catalysed by cellobiose PTS system EIIA component: BCN_0775, BCN_5125, BCN_5132; cellobiose PTS system EIIB component: BCN_0776, BCN_2374, BCN_5127, BCN_5134; cellobiose PTS system EIIC component: BCN_0777, BCN_2375, BCN_5126, BCN_5133.
* 6-Phospho-beta-D-glucosyl-(1,4)-D-glucose => D-Glucose 6-phosphate + D-Glucose. 6-Phospho-beta-D-glucosyl-(1,4)-D-glucose + H2O <=> D-Glucose + D-Glucose 6-phosphate (R00839, EC 3.2.1.86). Catalysed by 6-phospho-beta-glucosidase: BCN_5124.
* Starch <=> Dextrin + Maltose (R02112, EC 3.2.1.133). Catalysed by cyclomaltodextrinase / maltogenic alpha-amylase / neopullulanase: BCN_3919.
* Maltose => D-Glucose. Maltose + H2O <=> 2 D-Glucose (R00028, EC 3.2.1.20). Catalysed by alpha-glucosidase: BCN_0391.
* Maltose => Maltose 6'-phosphate. Protein N(pi)-phospho-L-histidine + Maltose <=> Protein histidine + Maltose 6'-phosphate (R04111, EC 2.7.1.208). Catalysed by sugar PTS system EIIA component: BCN_5250; maltose PTS system EIICB or EIICBA component: BCN_0392.
* Maltose 6'-phosphate => Maltose. Maltose 6'-phosphate + H2O <=> Maltose + Orthophosphate (R10486, EC 3.1.3.90). Catalysed by maltose 6'-phosphate phosphatase: BCN_0393.
* Dextrin => D-Glucose. Dextrin + H2O <=> D-Glucose + Dextrin (R01791, EC 3.2.1.10). Catalysed by oligo-1,6-glucosidase: BCN_3920.
* Cyclomaltodextrin => Maltodextrin. Cyclomaltodextrin + H2O <=> Maltodextrin (R03122, EC 3.2.1.54). Catalysed by cyclomaltodextrinase / maltogenic alpha-amylase / neopullulanase: BCN_3919.
* Maltodextrin => Maltose. Maltodextrin + H2O <=> Maltose (R11262, EC 3.2.1.133). Catalysed by cyclomaltodextrinase / maltogenic alpha-amylase / neopullulanase: BCN_3919.
* Sucrose => D-Glucose + D-Fructose. Sucrose + H2O <=> D-Fructose + D-Glucose (R00801, EC 3.2.1.10, 3.2.1.20, 3.2.1.26). Catalysed by oligo-1,6-glucosidase: BCN_3920; alpha-glucosidase: BCN_0391; beta-fructofuranosidase: BCN_0738.
* D-Fructose => D-Fructose 6-phosphate. ATP + D-Fructose <=> ADP + D-Fructose 6-phosphate (R00760, EC 2.7.1.4). Catalysed by fructokinase: BCN_0737.
* Sucrose => Sucrose 6-phosphate. Sucrose + Protein N(pi)-phospho-L-histidine <=> Sucrose 6-phosphate + Protein histidine (R00811, EC 2.7.1.211). Catalysed by sucrose PTS system EIIBCA or EIIBC component: BCN_0739, BCN_0808.
* Sucrose 6-phosphate => D-Fructose + D-Glucose 6-phosphate. Sucrose 6-phosphate + H2O <=> D-Fructose + D-Glucose 6-phosphate (R03921, EC 3.2.1.26). Catalysed by beta-fructofuranosidase: BCN_0738.
* Isomaltose => D-Glucose. Isomaltose + H2O <=> alpha-D-Glucose + D-Glucose (R01718, EC 3.2.1.10). Catalysed by oligo-1,6-glucosidase: BCN_3920.

This pathway is Starch and sucrose metabolism - Bacillus cereus NC7401.
KEGG pathway bnc00500
Class: Metabolism > Carbohydrate metabolism

[Modules complete in this genome]
* Glycogen biosynthesis, glucose-1P => glycogen/starch (M00854)
